Biosynthesis of secondary metabolites - Aquihabitans sp. G128 (part 1 of 2)
KEGG pathway aqz01110
Organism: Aquihabitans sp. G128 (Prokaryotes > Bacteria > Actinomycetota > Aquihabitans)
The steps and any description are KEGG's general ones. This genome's genes are matched to them by orthology.
Class: Pathway map

## Valine/isoleucine biosynthesis, pyruvate => valine / 2-oxobutanoate => isoleucine (module M00019, complete in this genome)
(1) Pyruvate <=> (S)-2-Acetolactate. (S)-2-Acetolactate + CO2 <=> 2 Pyruvate (R00226, EC 2.2.1.6). Catalysed by acetolactate synthase I/II/III large subunit: KSP35_10085, KSP35_14440; acetolactate synthase I/III small subunit: ilvN (KSP35_10080).
(2) (S)-2-Acetolactate <=> 3-Hydroxy-3-methyl-2-oxobutanoic acid (R05071, EC 1.1.1.86). Catalysed by ketol-acid reductoisomerase: ilvC (KSP35_10075).
(3) 3-Hydroxy-3-methyl-2-oxobutanoic acid <=> (R)-2,3-Dihydroxy-3-methylbutanoate. (R)-2,3-Dihydroxy-3-methylbutanoate + NADP+ <=> 3-Hydroxy-3-methyl-2-oxobutanoic acid + NADPH + H+ (R04440, EC 1.1.1.86). Catalysed by ketol-acid reductoisomerase: ilvC.
* Alternative to steps 2-3: (S)-2-Acetolactate => (R)-2,3-Dihydroxy-3-methylbutanoate. (R)-2,3-Dihydroxy-3-methylbutanoate + NADP+ <=> (S)-2-Acetolactate + NADPH + H+ (R04439, EC 1.1.1.86). Catalysed by ketol-acid reductoisomerase: ilvC.
(4) (R)-2,3-Dihydroxy-3-methylbutanoate <=> 3-Methyl-2-oxobutanoic acid. (R)-2,3-Dihydroxy-3-methylbutanoate <=> 3-Methyl-2-oxobutanoic acid + H2O (R04441, EC 4.2.1.9). Catalysed by dihydroxy-acid dehydratase: ilvD (KSP35_11800), ilvD (KSP35_13490).
(5) 3-Methyl-2-oxobutanoic acid <=> L-Valine. L-Valine + 2-Oxoglutarate <=> 3-Methyl-2-oxobutanoic acid + L-Glutamate (R01214, EC 2.6.1.42). Catalysed by branched-chain amino acid aminotransferase: KSP35_00800, KSP35_09970.
(6) New starting compound: 2-Oxobutanoate <=> (S)-2-Aceto-2-hydroxybutanoate. Pyruvate + 2-Oxobutanoate <=> (S)-2-Aceto-2-hydroxybutanoate + CO2 (R08648, EC 2.2.1.6). Catalysed by acetolactate synthase I/II/III large subunit: KSP35_10085, KSP35_14440; acetolactate synthase I/III small subunit: ilvN.
(7) (S)-2-Aceto-2-hydroxybutanoate <=> (R)-3-Hydroxy-3-methyl-2-oxopentanoate (R05069, EC 1.1.1.86). Catalysed by ketol-acid reductoisomerase: ilvC.
(8) (R)-3-Hydroxy-3-methyl-2-oxopentanoate <=> (R)-2,3-Dihydroxy-3-methylpentanoate. (R)-2,3-Dihydroxy-3-methylpentanoate + NADP+ <=> (R)-3-Hydroxy-3-methyl-2-oxopentanoate + NADPH + H+ (R05068, EC 1.1.1.86). Catalysed by ketol-acid reductoisomerase: ilvC.
(9) (R)-2,3-Dihydroxy-3-methylpentanoate <=> (S)-3-Methyl-2-oxopentanoic acid. (R)-2,3-Dihydroxy-3-methylpentanoate <=> (S)-3-Methyl-2-oxopentanoic acid + H2O (R05070, EC 4.2.1.9). Catalysed by dihydroxy-acid dehydratase: ilvD.
(10) (S)-3-Methyl-2-oxopentanoic acid <=> L-Isoleucine. L-Isoleucine + 2-Oxoglutarate <=> (S)-3-Methyl-2-oxopentanoic acid + L-Glutamate (R02199, EC 2.6.1.42). Catalysed by branched-chain amino acid aminotransferase: KSP35_00800, KSP35_09970.

## Siroheme biosynthesis, glutamyl-tRNA => siroheme (module M00846, complete in this genome)
(1) L-Glutamyl-tRNA(Glu) <=> (S)-4-Amino-5-oxopentanoate. L-Glutamyl-tRNA(Glu) + NADPH + H+ <=> (S)-4-Amino-5-oxopentanoate + tRNA(Glu) + NADP+ (R04109, EC 1.2.1.70). Catalysed by glutamyl-tRNA reductase: hemA (KSP35_17535).
(2) (S)-4-Amino-5-oxopentanoate <=> 5-Aminolevulinate. 5-Aminolevulinate <=> (S)-4-Amino-5-oxopentanoate (R02272, EC 5.4.3.8). Catalysed by glutamate-1-semialdehyde 2,1-aminomutase: KSP35_11225, hemL (KSP35_17595).
(3) 5-Aminolevulinate <=> Porphobilinogen. 2 5-Aminolevulinate <=> Porphobilinogen + 2 H2O (R00036, EC 4.2.1.24). Catalysed by porphobilinogen synthase: hemB (KSP35_17590).
(4) Porphobilinogen <=> Hydroxymethylbilane. 4 Porphobilinogen + H2O <=> Hydroxymethylbilane + 4 Ammonia (R00084, EC 2.5.1.61). Catalysed by hydroxymethylbilane synthase: KSP35_17545.
(5) Hydroxymethylbilane <=> Uroporphyrinogen III. Hydroxymethylbilane <=> Uroporphyrinogen III + H2O (R03165, EC 4.2.1.75). Catalysed by uroporphyrinogen III methyltransferase / synthase: cobA (KSP35_17555).
(6) Uroporphyrinogen III <=> Precorrin 2. 2 S-Adenosyl-L-methionine + Uroporphyrinogen III <=> 2 S-Adenosyl-L-homocysteine + Precorrin 2 (R03194, EC 2.1.1.107). Catalysed by uroporphyrin-III C-methyltransferase: KSP35_12240, KSP35_12260; uroporphyrinogen III methyltransferase / synthase: cobA.
(7) Precorrin 2 <=> Sirohydrochlorin. Precorrin 2 + NAD+ <=> Sirohydrochlorin + NADH + H+ (R03947, EC 1.3.1.76). Catalysed by precorrin-2 dehydrogenase: KSP35_17530.
(8) Sirohydrochlorin <=> Siroheme. Siroheme + 2 H+ <=> Fe2+ + Sirohydrochlorin (R02864, EC 4.99.1.4). Catalysed by sirohydrochlorin ferrochelatase: KSP35_15125.

## Threonine biosynthesis, aspartate => homoserine => threonine (module M00018, complete in this genome)
(1) L-Aspartate <=> 4-Phospho-L-aspartate. ATP + L-Aspartate <=> ADP + 4-Phospho-L-aspartate (R00480, EC 2.7.2.4). Catalysed by aspartate kinase: KSP35_16965.
(2) 4-Phospho-L-aspartate <=> L-Aspartate 4-semialdehyde. L-Aspartate 4-semialdehyde + Orthophosphate + NADP+ <=> 4-Phospho-L-aspartate + NADPH + H+ (R02291, EC 1.2.1.11). Catalysed by aspartate-semialdehyde dehydrogenase: KSP35_16975.
(3) L-Aspartate 4-semialdehyde <=> L-Homoserine. L-Homoserine + NAD+ <=> L-Aspartate 4-semialdehyde + NADH + H+ (R01773, EC 1.1.1.3). Catalysed by homoserine dehydrogenase: KSP35_10610. Alternatively: L-Homoserine + NADP+ <=> L-Aspartate 4-semialdehyde + NADPH + H+ (R01775, EC 1.1.1.3). Catalysed by homoserine dehydrogenase: KSP35_10610.
(4) L-Homoserine <=> O-Phospho-L-homoserine. ATP + L-Homoserine <=> ADP + O-Phospho-L-homoserine (R01771, EC 2.7.1.39). Catalysed by phosphoserine / homoserine phosphotransferase: thrH (KSP35_10560).
(5) O-Phospho-L-homoserine <=> L-Threonine. O-Phospho-L-homoserine + H2O <=> L-Threonine + Orthophosphate (R01466, EC 4.2.3.1). Catalysed by threonine synthase: thrC (KSP35_10605).

## Pantothenate biosynthesis, valine/L-aspartate => pantothenate (module M00119, complete in this genome)
(1) L-Valine <=> 3-Methyl-2-oxobutanoic acid. Reaction R01214 (KSP35_00800, KSP35_09970), as in step 5 of module M00019.
(2) 3-Methyl-2-oxobutanoic acid <=> 2-Dehydropantoate. 5,10-Methylenetetrahydrofolate + 3-Methyl-2-oxobutanoic acid + H2O <=> Tetrahydrofolate + 2-Dehydropantoate (R01226, EC 2.1.2.11). Catalysed by 3-methyl-2-oxobutanoate hydroxymethyltransferase: panB (KSP35_15900).
(3) 2-Dehydropantoate <=> (R)-Pantoate. (R)-Pantoate + NADP+ <=> 2-Dehydropantoate + NADPH + H+ (R02472, EC 1.1.1.169). Catalysed by 2-dehydropantoate 2-reductase: KSP35_23120.
(4) New starting compound: L-Aspartate <=> beta-Alanine. L-Aspartate <=> beta-Alanine + CO2 (R00489, EC 4.1.1.11, 4.1.1.15). Catalysed by aspartate 1-decarboxylase: KSP35_12710; glutamate decarboxylase: KSP35_12080.
(5) (R)-Pantoate + beta-Alanine <=> Pantothenate. ATP + (R)-Pantoate + beta-Alanine <=> AMP + Diphosphate + Pantothenate (R02473, EC 6.3.2.1). Catalysed by pantoate--beta-alanine ligase: panC (KSP35_12715).

## Leucine biosynthesis, 2-oxoisovalerate => 2-oxoisocaproate (module M00432, complete in this genome)
(1) 3-Methyl-2-oxobutanoic acid + Acetyl-CoA <=> alpha-Isopropylmalate. alpha-Isopropylmalate + CoA <=> Acetyl-CoA + 3-Methyl-2-oxobutanoic acid + H2O (R01213, EC 2.3.3.13). Catalysed by 2-isopropylmalate synthase: cimA (KSP35_09965), leuA (KSP35_21190).
(2) alpha-Isopropylmalate <=> (2R,3S)-3-Isopropylmalate. alpha-Isopropylmalate <=> 2-Isopropylmaleate + H2O (R03968, EC 4.2.1.33). Catalysed by 3-isopropylmalate/(R)-2-methylmalate dehydratase large subunit: leuC (KSP35_10000); 3-isopropylmalate/(R)-2-methylmalate dehydratase small subunit: leuD (KSP35_10005). Then: (2R,3S)-3-Isopropylmalate <=> 2-Isopropylmaleate + H2O (R04001, EC 4.2.1.33). Catalysed by 3-isopropylmalate/(R)-2-methylmalate dehydratase large subunit: leuC; 3-isopropylmalate/(R)-2-methylmalate dehydratase small subunit: leuD.
(3) (2R,3S)-3-Isopropylmalate => 4-Methyl-2-oxopentanoate. (2R,3S)-3-Isopropylmalate + NAD+ <=> (2S)-2-Isopropyl-3-oxosuccinate + NADH + H+ (R04426, EC 1.1.1.85). Catalysed by 3-isopropylmalate dehydrogenase: KSP35_09975. Then: 4-Methyl-2-oxopentanoate + CO2 <=> (2S)-2-Isopropyl-3-oxosuccinate (R01652). Non-enzymatic.

## dTDP-L-Rha biosynthesis, Glc-1P => dTDP-L-Rha (module M00793, complete in this genome)
(1) D-Glucose 1-phosphate <=> dTDP-glucose. dTTP + D-Glucose 1-phosphate <=> Diphosphate + dTDP-glucose (R02328, EC 2.7.7.24). Catalysed by glucose-1-phosphate thymidylyltransferase: KSP35_01125.
(2) dTDP-glucose <=> dTDP-4-oxo-6-deoxy-D-glucose. dTDP-glucose <=> dTDP-4-oxo-6-deoxy-D-glucose + H2O (R06513, EC 4.2.1.46). Catalysed by dTDP-glucose 4,6-dehydratase: KSP35_00825, rfbB (KSP35_01115).
(3) dTDP-4-oxo-6-deoxy-D-glucose <=> dTDP-4-dehydro-beta-L-rhamnose (R06514, EC 5.1.3.13). Catalysed by dTDP-4-dehydrorhamnose 3,5-epimerase: KSP35_01120.
(4) dTDP-4-dehydro-beta-L-rhamnose <=> dTDP-L-rhamnose. dTDP-L-rhamnose + NADP+ <=> dTDP-4-dehydro-beta-L-rhamnose + NADPH + H+ (R02777, EC 1.1.1.133). Catalysed by dTDP-4-dehydrorhamnose reductase: rfbD (KSP35_01110).

## Histidine biosynthesis, PRPP => histidine (module M00026, partly present)
(1) 5-Phospho-alpha-D-ribose 1-diphosphate <=> 1-(5-Phospho-D-ribosyl)-ATP. 1-(5-Phospho-D-ribosyl)-ATP + Diphosphate <=> ATP + 5-Phospho-alpha-D-ribose 1-diphosphate (R01071, EC 2.4.2.17). Catalysed by ATP phosphoribosyltransferase: hisG (KSP35_16740).
(2) 1-(5-Phospho-D-ribosyl)-ATP <=> Phosphoribosyl-AMP. 1-(5-Phospho-D-ribosyl)-ATP + H2O <=> Phosphoribosyl-AMP + Diphosphate (R04035, EC 3.6.1.31). Catalysed by phosphoribosyl-ATP pyrophosphohydrolase: hisE (KSP35_16745).
(3) Phosphoribosyl-AMP <=> 5-(5-Phospho-D-ribosylaminoformimino)-1-(5-phosphoribosyl)-imidazole-4-carboxamide. Reaction R04037. No gene is listed for this step.
(4) 5-(5-Phospho-D-ribosylaminoformimino)-1-(5-phosphoribosyl)-imidazole-4-carboxamide <=> N-(5'-Phospho-D-1'-ribulosylformimino)-5-amino-1-(5''-phospho-D-ribosyl)-4-imidazolecarboxamide (R04640, EC 5.3.1.16). Catalysed by phosphoribosylformimino-5-aminoimidazole carboxamide ribotide isomerase: hisA (KSP35_07120).
(5) N-(5'-Phospho-D-1'-ribulosylformimino)-5-amino-1-(5''-phospho-D-ribosyl)-4-imidazolecarboxamide <=> D-erythro-1-(Imidazol-4-yl)glycerol 3-phosphate. N-(5'-Phospho-D-1'-ribulosylformimino)-5-amino-1-(5''-phospho-D-ribosyl)-4-imidazolecarboxamide + L-Glutamine <=> D-erythro-1-(Imidazol-4-yl)glycerol 3-phosphate + 1-(5'-Phosphoribosyl)-5-amino-4-imidazolecarboxamide + L-Glutamate (R04558, EC 4.3.2.10). Catalysed by imidazole glycerol-phosphate synthase subunit HisF: hisF (KSP35_07095); imidazole glycerol-phosphate synthase subunit HisH: hisH (KSP35_07125).
(6) D-erythro-1-(Imidazol-4-yl)glycerol 3-phosphate <=> 3-(Imidazol-4-yl)-2-oxopropyl phosphate. D-erythro-1-(Imidazol-4-yl)glycerol 3-phosphate <=> 3-(Imidazol-4-yl)-2-oxopropyl phosphate + H2O (R03457, EC 4.2.1.19). Catalysed by imidazoleglycerol-phosphate dehydratase: hisB (KSP35_07130).
(7) 3-(Imidazol-4-yl)-2-oxopropyl phosphate <=> L-Histidinol phosphate. L-Histidinol phosphate + 2-Oxoglutarate <=> 3-(Imidazol-4-yl)-2-oxopropyl phosphate + L-Glutamate (R03243, EC 2.6.1.9). Catalysed by histidinol-phosphate aminotransferase: hisC (KSP35_07135), KSP35_12335.
(8) L-Histidinol phosphate <=> L-Histidinol. L-Histidinol phosphate + H2O <=> L-Histidinol + Orthophosphate (R03013, EC 3.1.3.15). Catalysed by histidinol-phosphatase: KSP35_15670.
(9) L-Histidinol <=> L-Histidinal. L-Histidinol + NAD+ <=> L-Histidinal + NADH + H+ (R03012, EC 1.1.1.23). Catalysed by histidinol dehydrogenase: hisD (KSP35_07145).
(10) L-Histidinal <=> L-Histidine. L-Histidinal + H2O + NAD+ <=> L-Histidine + NADH + H+ (R01163, EC 1.1.1.23). Catalysed by histidinol dehydrogenase: hisD.

## Heme biosynthesis, plants and bacteria, glutamate => heme (module M00121, partly present)
(1) L-Glutamate <=> L-Glutamyl-tRNA(Glu). tRNA(Glu) + L-Glutamate + ATP <=> L-Glutamyl-tRNA(Glu) + Diphosphate + AMP (R05578, EC 6.1.1.17). Catalysed by glutamyl-tRNA synthetase: gltX (KSP35_09915), gluQRS (KSP35_15135).
(2) L-Glutamyl-tRNA(Glu) <=> (S)-4-Amino-5-oxopentanoate. Reaction R04109 (hemA), as in step 1 of module M00846.
(3) (S)-4-Amino-5-oxopentanoate <=> 5-Aminolevulinate. Reaction R02272 (KSP35_11225, hemL), as in step 2 of module M00846.
(4) 5-Aminolevulinate <=> Porphobilinogen. Reaction R00036 (hemB), as in step 3 of module M00846.
(5) Porphobilinogen <=> Hydroxymethylbilane. Reaction R00084 (KSP35_17545), as in step 4 of module M00846.
(6) Hydroxymethylbilane <=> Uroporphyrinogen III. Reaction R03165 (cobA), as in step 5 of module M00846.
(7) Uroporphyrinogen III <=> Coproporphyrinogen III. Uroporphyrinogen III <=> Coproporphyrinogen III + 4 CO2 (R03197, EC 4.1.1.37). Catalysed by uroporphyrinogen decarboxylase: hemE (KSP35_11690).
(8) Coproporphyrinogen III <=> Protoporphyrinogen IX. Reaction R03220 or R06895. No gene is listed for this step.
(9) Protoporphyrinogen IX <=> Protoporphyrin. Protoporphyrinogen IX + 3 Oxygen <=> Protoporphyrin + 3 Hydrogen peroxide (R03222, EC 1.3.3.4). Catalysed by protoporphyrinogen/coproporphyrinogen III oxidase: hemG (KSP35_11700).
(10) Protoporphyrin <=> Heme. Protoporphyrin + Fe2+ <=> Heme + 2 H+ (R00310, EC 4.98.1.1). Catalysed by protoporphyrin/coproporphyrin ferrochelatase: hemH (KSP35_11695).

## Menaquinone biosynthesis, chorismate (+ polyprenyl-PP) => menaquinol (module M00116, partly present)
(1) Chorismate <=> Isochorismate (R01717, EC 5.4.4.2). Catalysed by menaquinone-specific isochorismate synthase: KSP35_02195.
(2) Isochorismate <=> 2-Succinyl-5-enolpyruvyl-6-hydroxy-3-cyclohexene-1-carboxylate. Isochorismate + 2-Oxoglutarate <=> 2-Succinyl-5-enolpyruvyl-6-hydroxy-3-cyclohexene-1-carboxylate + CO2 (R08165, EC 2.2.1.9). Catalysed by 2-succinyl-5-enolpyruvyl-6-hydroxy-3-cyclohexene-1-carboxylate synthase: menD (KSP35_02190).
(3) 2-Succinyl-5-enolpyruvyl-6-hydroxy-3-cyclohexene-1-carboxylate <=> (1R,6R)-6-Hydroxy-2-succinylcyclohexa-2,4-diene-1-carboxylate. 2-Succinyl-5-enolpyruvyl-6-hydroxy-3-cyclohexene-1-carboxylate <=> (1R,6R)-6-Hydroxy-2-succinylcyclohexa-2,4-diene-1-carboxylate + Pyruvate (R08166, EC 4.2.99.20). Catalysed by 2-succinyl-6-hydroxy-2,4-cyclohexadiene-1-carboxylate synthase: KSP35_02185.
(4) (1R,6R)-6-Hydroxy-2-succinylcyclohexa-2,4-diene-1-carboxylate <=> 2-Succinylbenzoate. 2-Succinylbenzoate + H2O <=> (1R,6R)-6-Hydroxy-2-succinylcyclohexa-2,4-diene-1-carboxylate (R04031, EC 4.2.1.113). Catalysed by o-succinylbenzoate synthase: KSP35_05600.
(5) 2-Succinylbenzoate <=> 2-Succinylbenzoyl-CoA. ATP + 2-Succinylbenzoate + CoA <=> AMP + Diphosphate + 2-Succinylbenzoyl-CoA (R04030, EC 6.2.1.26). Catalysed by o-succinylbenzoate---CoA ligase: KSP35_02175.
(6) 2-Succinylbenzoyl-CoA <=> 1,4-Dihydroxy-2-naphthoyl-CoA. 2-Succinylbenzoyl-CoA <=> 1,4-Dihydroxy-2-naphthoyl-CoA + H2O (R07263, EC 4.1.3.36). Catalysed by naphthoate synthase: KSP35_04850.
(7) 1,4-Dihydroxy-2-naphthoyl-CoA <=> 1,4-Dihydroxy-2-naphthoate. 1,4-Dihydroxy-2-naphthoyl-CoA + H2O <=> 1,4-Dihydroxy-2-naphthoate + CoA (R07262, EC 3.1.2.28). Catalysed by 1,4-dihydroxy-2-naphthoyl-CoA hydrolase: KSP35_13660.
(8) 1,4-Dihydroxy-2-naphthoate + all-trans-Polyprenyl diphosphate <=> Demethylmenaquinol. Reaction R10757. No gene is listed for this step.
(9) Demethylmenaquinol <=> Menaquinol. Demethylmenaquinol + S-Adenosyl-L-methionine <=> Menaquinol + S-Adenosyl-L-homocysteine (R09736, EC 2.1.1.163). Catalysed by demethylmenaquinone methyltransferase / 2-methoxy-6-polyprenyl-1,4-benzoquinol methylase: KSP35_02200.

## C5 isoprenoid biosynthesis, non-mevalonate pathway (module M00096, partly present)
(1) D-Glyceraldehyde 3-phosphate + Pyruvate <=> 1-Deoxy-D-xylulose 5-phosphate. Pyruvate + D-Glyceraldehyde 3-phosphate <=> 1-Deoxy-D-xylulose 5-phosphate + CO2 (R05636, EC 2.2.1.7). Catalysed by 1-deoxy-D-xylulose-5-phosphate synthase: dxs (KSP35_11115).
(2) 1-Deoxy-D-xylulose 5-phosphate <=> 2-C-Methyl-D-erythritol 4-phosphate. 2-C-Methyl-D-erythritol 4-phosphate + NADP+ <=> 1-Deoxy-D-xylulose 5-phosphate + NADPH + H+ (R05688, EC 1.1.1.267). Catalysed by 1-deoxy-D-xylulose-5-phosphate reductoisomerase: dxr (KSP35_07365).
(3) 2-C-Methyl-D-erythritol 4-phosphate <=> 4-(Cytidine 5'-diphospho)-2-C-methyl-D-erythritol. 2-C-Methyl-D-erythritol 4-phosphate + CTP <=> 4-(Cytidine 5'-diphospho)-2-C-methyl-D-erythritol + Diphosphate (R05633, EC 2.7.7.60). Catalysed by 2-C-methyl-D-erythritol 4-phosphate cytidylyltransferase: ispD (KSP35_12600).
(4) 4-(Cytidine 5'-diphospho)-2-C-methyl-D-erythritol <=> 2-Phospho-4-(cytidine 5'-diphospho)-2-C-methyl-D-erythritol. 4-(Cytidine 5'-diphospho)-2-C-methyl-D-erythritol + ATP <=> 2-Phospho-4-(cytidine 5'-diphospho)-2-C-methyl-D-erythritol + ADP (R05634, EC 2.7.1.148). Catalysed by 4-diphosphocytidyl-2-C-methyl-D-erythritol kinase: KSP35_22220.
(5) 2-Phospho-4-(cytidine 5'-diphospho)-2-C-methyl-D-erythritol <=> 2-C-Methyl-D-erythritol 2,4-cyclodiphosphate. 2-Phospho-4-(cytidine 5'-diphospho)-2-C-methyl-D-erythritol <=> 2-C-Methyl-D-erythritol 2,4-cyclodiphosphate + CMP (R05637, EC 4.6.1.12). Catalysed by 2-C-methyl-D-erythritol 2,4-cyclodiphosphate synthase: ispF (KSP35_12595).
(6) 2-C-Methyl-D-erythritol 2,4-cyclodiphosphate <=> 1-Hydroxy-2-methyl-2-butenyl 4-diphosphate. 2-C-Methyl-D-erythritol 2,4-cyclodiphosphate + 2 Reduced ferredoxin <=> 1-Hydroxy-2-methyl-2-butenyl 4-diphosphate + H2O + 2 Oxidized ferredoxin (R08689, EC 1.17.7.1). Catalysed by (E)-4-hydroxy-3-methylbut-2-enyl-diphosphate synthase: ispG (KSP35_07355). Alternatively: 1-Hydroxy-2-methyl-2-butenyl 4-diphosphate + H2O + Oxidized flavodoxin <=> 2-C-Methyl-D-erythritol 2,4-cyclodiphosphate + Reduced flavodoxin (R10859, EC 1.17.7.3). Catalysed by (E)-4-hydroxy-3-methylbut-2-enyl-diphosphate synthase: ispG.
(7) 1-Hydroxy-2-methyl-2-butenyl 4-diphosphate <=> Isopentenyl diphosphate. 1-Hydroxy-2-methyl-2-butenyl 4-diphosphate + 2 Reduced ferredoxin + 2 H+ <=> Isopentenyl diphosphate + 2 Oxidized ferredoxin + H2O (R05884, EC 1.17.7.4). Catalysed by 4-hydroxy-3-methylbut-2-en-1-yl diphosphate reductase: ispH (KSP35_04100).
(8) Isopentenyl diphosphate <=> Dimethylallyl diphosphate. Reaction R01123. No gene is listed for this step.

## Lysine biosynthesis, DAP aminotransferase pathway, aspartate => lysine (module M00527, partly present)
(1) L-Aspartate <=> 4-Phospho-L-aspartate. Reaction R00480 (KSP35_16965), as in step 1 of module M00018.
(2) 4-Phospho-L-aspartate <=> L-Aspartate 4-semialdehyde. Reaction R02291 (KSP35_16975), as in step 2 of module M00018.
(3) L-Aspartate 4-semialdehyde <=> (2S,4S)-4-Hydroxy-2,3,4,5-tetrahydrodipicolinate. L-Aspartate 4-semialdehyde + Pyruvate <=> (2S,4S)-4-Hydroxy-2,3,4,5-tetrahydrodipicolinate + H2O (R10147, EC 4.3.3.7). Catalysed by 4-hydroxy-tetrahydrodipicolinate synthase: dapA (KSP35_06345).
(4) (2S,4S)-4-Hydroxy-2,3,4,5-tetrahydrodipicolinate <=> 2,3,4,5-Tetrahydrodipicolinate. 2,3,4,5-Tetrahydrodipicolinate + NAD+ + H2O <=> (2S,4S)-4-Hydroxy-2,3,4,5-tetrahydrodipicolinate + NADH + H+ (R04198, EC 1.17.1.8). Catalysed by 4-hydroxy-tetrahydrodipicolinate reductase: dapB (KSP35_06455). Alternatively: 2,3,4,5-Tetrahydrodipicolinate + NADP+ + H2O <=> (2S,4S)-4-Hydroxy-2,3,4,5-tetrahydrodipicolinate + NADPH + H+ (R04199, EC 1.17.1.8). Catalysed by 4-hydroxy-tetrahydrodipicolinate reductase: dapB.
(5) 2,3,4,5-Tetrahydrodipicolinate <=> LL-2,6-Diaminoheptanedioate. Reaction R07613. No gene is listed for this step.
(6) LL-2,6-Diaminoheptanedioate <=> meso-2,6-Diaminoheptanedioate (R02735, EC 5.1.1.7). Catalysed by diaminopimelate epimerase: dapF (KSP35_06780).
(7) meso-2,6-Diaminoheptanedioate <=> L-Lysine. Reaction R00451. No gene is listed for this step.

## Shikimate pathway, phosphoenolpyruvate + erythrose-4P => chorismate (module M00022, partly present)
(1) Phosphoenolpyruvate + D-Erythrose 4-phosphate <=> 2-Dehydro-3-deoxy-D-arabino-heptonate 7-phosphate. Phosphoenolpyruvate + D-Erythrose 4-phosphate + H2O <=> 2-Dehydro-3-deoxy-D-arabino-heptonate 7-phosphate + Orthophosphate (R01826, EC 2.5.1.54). Catalysed by 3-deoxy-7-phosphoheptulonate synthase: KSP35_07810.
(2) 2-Dehydro-3-deoxy-D-arabino-heptonate 7-phosphate <=> 3-Dehydroquinate. Reaction R03083. No gene is listed for this step.
(3) 3-Dehydroquinate <=> 3-Dehydroshikimate. 3-Dehydroquinate <=> 3-Dehydroshikimate + H2O (R03084, EC 4.2.1.10). Catalysed by 3-dehydroquinate dehydratase II: KSP35_03300.
(4) 3-Dehydroshikimate <=> Shikimate. Shikimate + NADP+ <=> 3-Dehydroshikimate + NADPH + H+ (R02413, EC 1.1.1.25). Catalysed by shikimate dehydrogenase: aroE (KSP35_03265).
(5) Shikimate <=> Shikimate 3-phosphate. ATP + Shikimate <=> ADP + Shikimate 3-phosphate (R02412, EC 2.7.1.71). Catalysed by shikimate kinase: KSP35_03290, KSP35_05160.
(6) Shikimate 3-phosphate <=> 5-O-(1-Carboxyvinyl)-3-phosphoshikimate. Phosphoenolpyruvate + Shikimate 3-phosphate <=> Orthophosphate + 5-O-(1-Carboxyvinyl)-3-phosphoshikimate (R03460, EC 2.5.1.19). Catalysed by 3-phosphoshikimate 1-carboxyvinyltransferase: aroA (KSP35_04140).
(7) 5-O-(1-Carboxyvinyl)-3-phosphoshikimate <=> Chorismate. 5-O-(1-Carboxyvinyl)-3-phosphoshikimate <=> Chorismate + Orthophosphate (R01714, EC 4.2.3.5). Catalysed by chorismate synthase: aroC (KSP35_03285).

## Tryptophan biosynthesis, chorismate => tryptophan (module M00023, partly present)
(1) Chorismate <=> Anthranilate. Chorismate + Ammonia <=> Anthranilate + Pyruvate + H2O (R00985, EC 4.1.3.27). Catalysed by anthranilate synthase component I: KSP35_07075. Alternatively: Chorismate + L-Glutamine <=> Anthranilate + Pyruvate + L-Glutamate (R00986, EC 4.1.3.27). Catalysed by anthranilate synthase component I: KSP35_07075.
(2) Anthranilate <=> N-(5-Phospho-D-ribosyl)anthranilate. N-(5-Phospho-D-ribosyl)anthranilate + Diphosphate <=> Anthranilate + 5-Phospho-alpha-D-ribose 1-diphosphate (R01073, EC 2.4.2.18). Catalysed by anthranilate phosphoribosyltransferase: trpD (KSP35_05840).
(3) N-(5-Phospho-D-ribosyl)anthranilate <=> 1-(2-Carboxyphenylamino)-1-deoxy-D-ribulose 5-phosphate (R03509, EC 5.3.1.24). Catalysed by phosphoribosylanthranilate isomerase: KSP35_07035.
(4) 1-(2-Carboxyphenylamino)-1-deoxy-D-ribulose 5-phosphate <=> Indoleglycerol phosphate. 1-(2-Carboxyphenylamino)-1-deoxy-D-ribulose 5-phosphate <=> Indoleglycerol phosphate + CO2 + H2O (R03508, EC 4.1.1.48). Catalysed by indole-3-glycerol phosphate synthase: KSP35_07055.
(5) Indoleglycerol phosphate <=> L-Tryptophan. L-Serine + Indoleglycerol phosphate <=> L-Tryptophan + D-Glyceraldehyde 3-phosphate + H2O (R02722, EC 4.2.1.20). Catalysed by tryptophan synthase alpha chain: trpA (KSP35_07025); tryptophan synthase beta chain: trpB (KSP35_07030).

## Riboflavin biosynthesis, plants and bacteria, GTP => riboflavin/FMN/FAD (module M00125, partly present)
(1) GTP <=> 2,5-Diamino-6-(5-phospho-D-ribosylamino)pyrimidin-4(3H)-one. GTP + 4 H2O <=> Formate + 2,5-Diamino-6-(5-phospho-D-ribosylamino)pyrimidin-4(3H)-one + 2 Orthophosphate (R00425, EC 3.5.4.25). Catalysed by 3,4-dihydroxy 2-butanone 4-phosphate synthase / GTP cyclohydrolase II: KSP35_03445.
(2) 2,5-Diamino-6-(5-phospho-D-ribosylamino)pyrimidin-4(3H)-one <=> 5-Amino-6-(5'-phosphoribosylamino)uracil. Reaction R03459. No gene is listed for this step.
(3) 5-Amino-6-(5'-phosphoribosylamino)uracil <=> 5-Amino-6-(5'-phospho-D-ribitylamino)uracil. Reaction R03458. No gene is listed for this step.
(4) 5-Amino-6-(5'-phospho-D-ribitylamino)uracil <=> 5-Amino-6-(1-D-ribitylamino)uracil. Reaction R07280. No gene is listed for this step.
(5) New starting compound: D-Ribulose 5-phosphate <=> L-3,4-Dihydroxybutan-2-one 4-phosphate. D-Ribulose 5-phosphate <=> L-3,4-Dihydroxybutan-2-one 4-phosphate + Formate (R07281, EC 4.1.99.12). Catalysed by 3,4-dihydroxy 2-butanone 4-phosphate synthase / GTP cyclohydrolase II: KSP35_03445.
(6) 5-Amino-6-(1-D-ribitylamino)uracil + L-3,4-Dihydroxybutan-2-one 4-phosphate <=> 6,7-Dimethyl-8-(D-ribityl)lumazine. 5-Amino-6-(1-D-ribitylamino)uracil + L-3,4-Dihydroxybutan-2-one 4-phosphate <=> 6,7-Dimethyl-8-(D-ribityl)lumazine + 2 H2O + Orthophosphate (R04457, EC 2.5.1.78). Catalysed by 6,7-dimethyl-8-ribityllumazine synthase: ribH (KSP35_03450).
(7) 6,7-Dimethyl-8-(D-ribityl)lumazine <=> Riboflavin. 2 6,7-Dimethyl-8-(D-ribityl)lumazine <=> Riboflavin + 5-Amino-6-(1-D-ribitylamino)uracil (R00066, EC 2.5.1.9). Catalysed by riboflavin synthase: KSP35_03440.
(8) Riboflavin <=> FMN. ATP + Riboflavin <=> ADP + FMN (R00549, EC 2.7.1.26). Catalysed by riboflavin kinase / FMN adenylyltransferase: KSP35_06490.
(9) FMN <=> FAD. ATP + FMN <=> Diphosphate + FAD (R00161, EC 2.7.7.2). Catalysed by riboflavin kinase / FMN adenylyltransferase: KSP35_06490.

## Ornithine-ammonia cycle (module M00978, partly present)
(1) Ammonia <=> L-Glutamine. ATP + L-Glutamate + Ammonia <=> ADP + Orthophosphate + L-Glutamine (R00253, EC 6.3.1.2). Catalysed by glutamine synthetase: KSP35_04470, KSP35_06025, KSP35_17215.
(2) L-Glutamine <=> Carbamoyl phosphate. 2 ATP + L-Glutamine + HCO3- + H2O <=> 2 ADP + Orthophosphate + L-Glutamate + Carbamoyl phosphate (R00575, EC 6.3.5.5). Catalysed by carbamoyl-phosphate synthase large subunit: carB (KSP35_03355); carbamoyl-phosphate synthase small subunit: carA (KSP35_03350).
(3) Carbamoyl phosphate <=> L-Citrulline. Carbamoyl phosphate + L-Ornithine <=> Orthophosphate + L-Citrulline (R01398, EC 2.1.3.3). Catalysed by ornithine carbamoyltransferase: argF (KSP35_03625).
(4) L-Citrulline <=> N-(L-Arginino)succinate. Reaction R01954. No gene is listed for this step.
(5) N-(L-Arginino)succinate <=> L-Arginine. N-(L-Arginino)succinate <=> Fumarate + L-Arginine (R01086, EC 4.3.2.1). Catalysed by argininosuccinate lyase: argH (KSP35_03640).
(6) L-Arginine <=> CO2 + Ammonia. L-Arginine + 2 H2O <=> L-Ornithine + CO2 + 2 Ammonia (R13308, EC 3.5.3.27). Catalysed by arginine dihydrolase: KSP35_08725.

## Glyoxylate cycle (module M00012, partly present)
(1) Acetyl-CoA + Oxaloacetate <=> Citrate. Citrate + CoA <=> Acetyl-CoA + H2O + Oxaloacetate (R00351, EC 2.3.3.1). Catalysed by citrate synthase: KSP35_04950, KSP35_08880.
(2) Citrate <=> cis-Aconitate. Citrate <=> cis-Aconitate + H2O (R01325, EC 4.2.1.3). Catalysed by aconitate hydratase A / 2-methylisocitrate dehydratase: KSP35_04910.
(3) cis-Aconitate <=> Isocitrate. Isocitrate <=> cis-Aconitate + H2O (R01900, EC 4.2.1.3). Catalysed by aconitate hydratase A / 2-methylisocitrate dehydratase: KSP35_04910.
(4) Isocitrate <=> Glyoxylate. Reaction R00479. No gene is listed for this step.
(5) Acetyl-CoA + Glyoxylate => (S)-Malate. Reaction R00472 or R00473 then R10612. No gene is listed for this step.
(6) (S)-Malate <=> Oxaloacetate. (S)-Malate + NAD+ <=> Oxaloacetate + NADH + H+ (R00342, EC 1.1.1.37). Catalysed by malate dehydrogenase: KSP35_18970.

## Trehalose biosynthesis, D-glucose-1P => trehalose (module M00565, partly present)
(1) D-Glucose 1-phosphate <=> ADP-glucose. Reaction R00948. No gene is listed for this step.
(2) ADP-glucose <=> Amylose. Reaction R02421. No gene is listed for this step.
(3) Amylose <=> Starch (R02110, EC 2.4.1.18). Catalysed by 1,4-alpha-glucan branching enzyme: glgB (KSP35_15505).
(4) Starch <=> Maltodextrin. Starch + n H2O <=> (n+1) Maltodextrin (R11261, EC 3.2.1.68). Catalysed by isoamylase: KSP35_02975, glgX (KSP35_15515).
(5) Maltodextrin <=> 1-alpha-D-[(1->4)-alpha-D-Glucosyl](n-1)-alpha-D-glucopyranoside (R01824, EC 5.4.99.15). Catalysed by (1->4)-alpha-D-glucan 1-alpha-D-glucosylmutase: KSP35_15520.
(6) 1-alpha-D-[(1->4)-alpha-D-Glucosyl](n-1)-alpha-D-glucopyranoside <=> alpha,alpha-Trehalose. 1-alpha-D-[(1->4)-alpha-D-Glucosyl](n-1)-alpha-D-glucopyranoside + H2O <=> alpha,alpha-Trehalose + Maltodextrin (R11256, EC 3.2.1.141). Catalysed by maltooligosyltrehalose trehalohydrolase: treZ (KSP35_15510).

## Phenylalanine biosynthesis, chorismate => phenylpyruvate => phenylalanine (module M00024, partly present)
(1) Chorismate <=> Prephenate (R01715, EC 5.4.99.5). Catalysed by chorismate mutase: aroH (KSP35_04150).
(2) Prephenate <=> Phenylpyruvate. Prephenate <=> Phenylpyruvate + H2O + CO2 (R01373, EC 4.2.1.51). Catalysed by prephenate dehydratase: pheA (KSP35_15015).
(3) Phenylpyruvate <=> L-Phenylalanine. L-Phenylalanine + 2-Oxoglutarate <=> Phenylpyruvate + L-Glutamate (R00694, EC 2.6.1.1, 2.6.1.9). Catalysed by aspartate aminotransferase: KSP35_10050; histidinol-phosphate aminotransferase: hisC, KSP35_12335.

## C10-C20 isoprenoid biosynthesis, bacteria (module M00364, partly present)
(1) Dimethylallyl diphosphate + Isopentenyl diphosphate <=> Geranyl diphosphate. Dimethylallyl diphosphate + Isopentenyl diphosphate <=> Diphosphate + Geranyl diphosphate (R01658, EC 2.5.1.1). Catalysed by geranylgeranyl diphosphate synthase, type I: KSP35_14305.
(2) Geranyl diphosphate + Isopentenyl diphosphate <=> trans,trans-Farnesyl diphosphate. Geranyl diphosphate + Isopentenyl diphosphate <=> Diphosphate + trans,trans-Farnesyl diphosphate (R02003, EC 2.5.1.10). Catalysed by geranylgeranyl diphosphate synthase, type I: KSP35_14305.
(3) trans,trans-Farnesyl diphosphate + Isopentenyl diphosphate <=> Geranylgeranyl diphosphate. trans,trans-Farnesyl diphosphate + Isopentenyl diphosphate <=> Diphosphate + Geranylgeranyl diphosphate (R02061, EC 2.5.1.29). Catalysed by geranylgeranyl diphosphate synthase, type I: KSP35_14305.

## Further reactions
* Obtusifoliol <=> 4alpha-Methyl-5alpha-ergosta-8,14,24(28)-trien-3beta-ol. Obtusifoliol + 3 [Reduced NADPH---hemoprotein reductase] + 3 Oxygen <=> 4alpha-Methyl-5alpha-ergosta-8,14,24(28)-trien-3beta-ol + Formate + 3 [Oxidized NADPH---hemoprotein reductase] + 4 H2O (R05731, EC 1.14.14.154). Catalysed by sterol 14alpha-demethylase: KSP35_03565.
* Lanosterol <=> 4,4-Dimethyl-5alpha-cholesta-8,14,24-trien-3beta-ol. Lanosterol + 3 [Reduced NADPH---hemoprotein reductase] + 3 Oxygen <=> 4,4-Dimethyl-5alpha-cholesta-8,14,24-trien-3beta-ol + Formate + 3 [Oxidized NADPH---hemoprotein reductase] + 4 H2O (R05640, EC 1.14.14.154). Catalysed by sterol 14alpha-demethylase: KSP35_03565.
* 7,9,12-Octaketide intermediate 3 <=> Octaketide bicyclic intermediate. 7,9,12-Octaketide intermediate 3 <=> Octaketide bicyclic intermediate + H2O (R09305, EC 4.-.-.-). Catalysed by cyclase: KSP35_20970.
* 3-Oxo-OPC8-CoA <=> OPC6-CoA. OPC6-CoA + Acetyl-CoA <=> CoA + 3-Oxo-OPC8-CoA (R07891, EC 2.3.1.16). Catalysed by acetyl-CoA acyltransferase: KSP35_00960, KSP35_09470, KSP35_13655, KSP35_22700.
* 3-Oxo-OPC6-CoA <=> OPC4-CoA. OPC4-CoA + Acetyl-CoA <=> CoA + 3-Oxo-OPC6-CoA (R07895, EC 2.3.1.16). Catalysed by acetyl-CoA acyltransferase: KSP35_00960, KSP35_09470, KSP35_13655, KSP35_22700.
* 3-Oxo-OPC4-CoA <=> (+)-7-Isojasmonic acid CoA. (+)-7-Isojasmonic acid CoA + Acetyl-CoA <=> CoA + 3-Oxo-OPC4-CoA (R07899, EC 2.3.1.16). Catalysed by acetyl-CoA acyltransferase: KSP35_00960, KSP35_09470, KSP35_13655, KSP35_22700.
* Acetyl-CoA <=> Acetoacetyl-CoA. 2 Acetyl-CoA <=> CoA + Acetoacetyl-CoA (R00238, EC 2.3.1.16, 2.3.1.9). Catalysed by acetyl-CoA C-acetyltransferase: KSP35_00625, KSP35_08470, KSP35_09060, KSP35_09380, KSP35_10520, KSP35_11465, KSP35_14120, KSP35_15205, KSP35_16705; acetyl-CoA acyltransferase: KSP35_00960, KSP35_09470, KSP35_13655, KSP35_22700.
* Acetoacetyl-CoA + Acetyl-CoA <=> (S)-3-Hydroxy-3-methylglutaryl-CoA. (S)-3-Hydroxy-3-methylglutaryl-CoA + CoA <=> Acetyl-CoA + H2O + Acetoacetyl-CoA (R01978, EC 2.3.3.10). Catalysed by hydroxymethylglutaryl-CoA synthase: KSP35_15200.
* 2-Phosphoglycolate <=> Glycolate. 2-Phosphoglycolate + H2O <=> Glycolate + Orthophosphate (R01334, EC 3.1.3.18). Catalysed by phosphoglycolate phosphatase: KSP35_01055.
* Glycolate + Oxygen <=> Glyoxylate + Hydrogen peroxide (R00475, EC 1.1.3.15). Catalysed by glycolate dehydrogenase FAD-linked subunit: KSP35_14435.
* Hydrogen peroxide <=> Oxygen. 2 Hydrogen peroxide <=> Oxygen + 2 H2O (R00009, EC 1.11.1.6). Catalysed by catalase: KSP35_17850, KSP35_21575.
* Glyoxylate + L-Glutamate <=> 2-Oxoglutarate + Glycine. Glycine + 2-Oxoglutarate <=> Glyoxylate + L-Glutamate (R00372, EC 2.6.1.-). Catalysed by 2-aminoadipate transaminase: KSP35_03345.
* Glycine <=> L-Serine. 5,10-Methylenetetrahydrofolate + Glycine + H2O <=> Tetrahydrofolate + L-Serine (R00945, EC 2.1.2.1). Catalysed by glycine hydroxymethyltransferase: KSP35_10505.
* Glycine <=> Ammonia. Glycine + Tetrahydrofolate + NAD+ <=> 5,10-Methylenetetrahydrofolate + Ammonia + CO2 + NADH + H+ (R01221, EC 1.4.1.27). Catalysed by glycine cleavage system P protein (glycine dehydrogenase): gcvP (KSP35_03940); dihydrolipoyl dehydrogenase: lpdA (KSP35_00305); glycine cleavage system T protein (aminomethyltransferase): gcvT (KSP35_03950); glycine cleavage system H protein: gcvH (KSP35_03990).
* 2-Methoxy-6-all-trans-polyprenyl-1,4-benzoquinol <=> 5-Methoxy-2-methyl-3-(all-trans-polyprenyl)benzene-1,4-diol. S-Adenosyl-L-methionine + 2-Methoxy-6-all-trans-polyprenyl-1,4-benzoquinol <=> S-Adenosyl-L-homocysteine + 5-Methoxy-2-methyl-3-(all-trans-polyprenyl)benzene-1,4-diol (R09737, EC 2.1.1.201). Catalysed by demethylmenaquinone methyltransferase / 2-methoxy-6-polyprenyl-1,4-benzoquinol methylase: KSP35_02200.
* 3,4-Dihydroxy-L-phenylalanine <=> 4,5-seco-Dopa. 3,4-Dihydroxy-L-phenylalanine + Oxygen <=> 4,5-seco-Dopa (R08836, EC 1.13.11.-). Catalysed by 4,5-DOPA dioxygenase extradiol: ygiD (KSP35_19735), ygiD (KSP35_22425).
* D-Fructose 6-phosphate <=> D-Mannose 6-phosphate. D-Mannose 6-phosphate <=> D-Fructose 6-phosphate (R00772, EC 5.3.1.8). Catalysed by mannose-6-phosphate isomerase: manA (KSP35_03650); glucose/mannose-6-phosphate isomerase: KSP35_08515.
* D-Mannose 6-phosphate <=> D-Mannose 1-phosphate (R01818, EC 5.4.2.8). Catalysed by phosphomannomutase: manB (KSP35_08525), KSP35_10915; phosphomannomutase / phosphoglucomutase: KSP35_03995; mannose-1-phosphate guanylyltransferase / phosphomannomutase: KSP35_04000.
* D-Mannose 1-phosphate <=> GDP-mannose. GTP + D-Mannose 1-phosphate <=> Diphosphate + GDP-mannose (R00885, EC 2.7.7.13). Catalysed by mannose-1-phosphate guanylyltransferase: KSP35_00860; mannose-1-phosphate guanylyltransferase / phosphomannomutase: KSP35_04000.
* Anthraniloyl-CoA <=> 2-Methylquinolin-4-ol. Anthraniloyl-CoA + 2 Malonyl-CoA <=> 2-Methylquinolin-4-ol + 3 CO2 + 3 CoA (R12049, EC 2.3.1.-). Catalysed by acyl carrier protein: KSP35_01025, KSP35_07565, KSP35_13565.
* Indoleglycerol phosphate <=> Indole. Indoleglycerol phosphate <=> Indole + D-Glyceraldehyde 3-phosphate (R02340, EC 4.2.1.20). Catalysed by tryptophan synthase alpha chain: trpA; tryptophan synthase beta chain: trpB.
* L-Methionine <=> S-Adenosyl-L-methionine. Orthophosphate + Diphosphate + S-Adenosyl-L-methionine <=> ATP + L-Methionine + H2O (R00177, EC 2.5.1.6). Catalysed by S-adenosylmethionine synthetase: metK (KSP35_03400).
* Fe-coproporphyrin III <=> Heme. Fe-coproporphyrin III + 2 Hydrogen peroxide <=> Heme + 2 CO2 + 4 H2O (R11522, EC 1.3.98.5). Catalysed by hydrogen peroxide-dependent heme synthase: KSP35_12025.
* L-Ornithine <=> D-Ornithine (R00672, EC 5.1.1.12). Catalysed by ornithine racemase: KSP35_05125.
* L-Arogenate <=> L-Phenylalanine. L-Arogenate <=> L-Phenylalanine + H2O + CO2 (R00691, EC 4.2.1.51). Catalysed by prephenate dehydratase: pheA.
* trans,trans-Farnesyl diphosphate <=> di-trans,poly-cis-Undecaprenyl diphosphate. trans,trans-Farnesyl diphosphate + 8 Isopentenyl diphosphate <=> di-trans,poly-cis-Undecaprenyl diphosphate + 8 Diphosphate (R06447, EC 2.5.1.31). Catalysed by undecaprenyl diphosphate synthase: uppS (KSP35_06180).
* Lanosterol <=> 4,4-Dimethyl-5alpha-cholesta-8,14,24-trien-3beta-ol. Lanosterol + 6 Reduced ferredoxin + 6 H+ + 3 Oxygen <=> 4,4-Dimethyl-5alpha-cholesta-8,14,24-trien-3beta-ol + Formate + 6 Oxidized ferredoxin + 4 H2O (R12323, EC 1.14.15.36). Catalysed by sterol 14alpha-demethylase: KSP35_03565.
* Acyl-carrier protein + Malonyl-CoA <=> Malonyl-[acyl-carrier protein]. Malonyl-CoA + Acyl-carrier protein <=> CoA + Malonyl-[acyl-carrier protein] (R01626, EC 2.3.1.39). Catalysed by [acyl-carrier-protein] S-malonyltransferase: KSP35_01045.
* Ultra-long-chain mono-unsaturated trans-2-enoyl-[acyl-carrier protein] <=> Ultra-long-chain mono-unsaturated acyl-[acyl-carrier protein]. Ultra-long-chain mono-unsaturated acyl-[acyl-carrier protein] + NAD+ <=> Ultra-long-chain mono-unsaturated trans-2-enoyl-[acyl-carrier protein] + NADH + H+ (R13269, EC 1.3.1.118). Catalysed by meromycolic acid enoyl-[acyl-carrier protein] reductase: fabI (KSP35_01010).
